Pathway: One carbon pool by folate - Synechococcus sp. JA-3-3Ab
KEGG pathway cya00670
Organism: Synechococcus sp. JA-3-3Ab (Prokaryotes > Bacteria > Cyanobacteriota > Synechococcus)
Projected from a reference pathway through KEGG orthologs, so not all of it need apply to this organism.
Class: Metabolism > Metabolism of cofactors and vitamins

C1-unit interconversion, prokaryotes (module M00140, partly present)
(1) Tetrahydrofolate <=> 5,10-Methylenetetrahydrofolate. 5,10-Methylenetetrahydrofolate + Glycine + H2O <=> Tetrahydrofolate + L-Serine (R00945, EC 2.1.2.1). Catalysed by glycine hydroxymethyltransferase: glyA (CYA_2015).
(2) 5,10-Methylenetetrahydrofolate <=> 5,10-Methenyltetrahydrofolate. 5,10-Methylenetetrahydrofolate + NADP+ <=> 5,10-Methenyltetrahydrofolate + NADPH (R01220, EC 1.5.1.5). Catalysed by methylenetetrahydrofolate dehydrogenase (NADP+) / methenyltetrahydrofolate cyclohydrolase: folD (CYA_1974).
(3) 5,10-Methenyltetrahydrofolate <=> 10-Formyltetrahydrofolate. 5,10-Methenyltetrahydrofolate + H2O <=> 10-Formyltetrahydrofolate + H+ (R01655, EC 3.5.4.9). Catalysed by methylenetetrahydrofolate dehydrogenase (NADP+) / methenyltetrahydrofolate cyclohydrolase: folD.
(4) 10-Formyltetrahydrofolate <=> Tetrahydrofolate. Reaction R00943. No gene is listed for this step.

Further reactions
* 5-Methyltetrahydrofolate <=> Tetrahydrofolate. 5-Methyltetrahydrofolate + L-Homocysteine <=> Tetrahydrofolate + L-Methionine (R00946, EC 2.1.1.13). Catalysed by 5-methyltetrahydrofolate--homocysteine methyltransferase: metH (CYA_2411).
* Tetrahydrofolate <=> 5,10-Methylenetetrahydrofolate. [Protein]-S8-aminomethyldihydrolipoyllysine + Tetrahydrofolate <=> Dihydrolipoylprotein + 5,10-Methylenetetrahydrofolate + Ammonia (R04125, EC 2.1.2.10). Catalysed by glycine cleavage system T protein (aminomethyltransferase): gcvT (CYA_1242).
* 5,10-Methylenetetrahydrofolate <=> Tetrahydrofolate. 5,10-Methylenetetrahydrofolate + dUMP + NADPH + H+ <=> Tetrahydrofolate + dTMP + NADP+ (R06613, EC 2.1.1.148). Catalysed by thymidylate synthase (FAD): thyX (CYA_0237).
* 5,10-Methylenetetrahydrofolate => 5-Methyltetrahydrofolate. 5-Methyltetrahydrofolate + NAD+ <=> 5,10-Methylenetetrahydrofolate + NADH + H+ (R07168, EC 1.5.1.54). Catalysed by methylenetetrahydrofolate reductase (NADH): CYA_1304.
* 5,10-Methenyltetrahydrofolate => Folinic acid. Folinic acid <=> 5,10-Methenyltetrahydrofolate + H2O (R02300, EC 2.1.2.10). Catalysed by glycine cleavage system T protein (aminomethyltransferase): gcvT.
* Folinic acid => 5,10-Methenyltetrahydrofolate. ATP + Folinic acid + H+ <=> ADP + Orthophosphate + 5,10-Methenyltetrahydrofolate (R02301, EC 6.3.3.2). Catalysed by 5-formyltetrahydrofolate cyclo-ligase: CYA_1588.
* 5,10-Methenyltetrahydrofolate => Tetrahydrofolate. 5'-Phosphoribosylglycinamide + 5,10-Methenyltetrahydrofolate + H2O <=> 5'-Phosphoribosyl-N-formylglycinamide + Tetrahydrofolate (R04326, EC 2.1.2.2). Catalysed by phosphoribosylglycinamide formyltransferase 1: purN (CYA_0632).
* 10-Formyltetrahydrofolate => Tetrahydrofolate. 10-Formyltetrahydrofolate + H2O <=> Formate + Tetrahydrofolate (R00944, EC 3.5.1.10). Catalysed by formyltetrahydrofolate deformylase: purU (CYA_0760).
* 10-Formyltetrahydrofolate => Tetrahydrofolate. L-Methionyl-tRNA + 10-Formyltetrahydrofolate <=> Tetrahydrofolate + N-Formylmethionyl-tRNA (R03940, EC 2.1.2.9). Catalysed by methionyl-tRNA formyltransferase: fmt (CYA_1691).
* 10-Formyltetrahydrofolate <=> Tetrahydrofolate. 10-Formyltetrahydrofolate + 5'-Phosphoribosylglycinamide <=> Tetrahydrofolate + 5'-Phosphoribosyl-N-formylglycinamide (R04325, EC 2.1.2.2). Catalysed by phosphoribosylglycinamide formyltransferase 1: purN.
* 10-Formyltetrahydrofolate <=> Tetrahydrofolate. 10-Formyltetrahydrofolate + 1-(5'-Phosphoribosyl)-5-amino-4-imidazolecarboxamide <=> Tetrahydrofolate + 1-(5'-Phosphoribosyl)-5-formamido-4-imidazolecarboxamide (R04560, EC 2.1.2.3). Catalysed by phosphoribosylaminoimidazolecarboxamide formyltransferase / IMP cyclohydrolase: purH (CYA_2813).

Modules complete in this genome
* Glycine cleavage system (M00621)
